Fatty acid metabolism in an organism or community that the file does not name
Subsystem of Model Exported from COBRA Toolbox (emilpaulitz/PCM), a genome-scale metabolic model of an organism or community that the file does not name. It holds 3 reactions and 5 genes.

1. acetyl-CoA:acetyl-CoA C-acetyltransferase, EC 2.3.1.16, 2.3.1.9
   2 [FA0705] CoA 2:0 [Acetyl coenzyme A] + 4 H+, proton ⇌ CoA + Acetoacetyl-CoA  (chloroplast)
   Genes: lcl_JACBKZ010000001.1_prot_KAF5960654.1_1738 or lcl_JACBKZ010000003.1_prot_KAF5954727.1_1442 or lcl_JACBKZ010000005.1_prot_KAF5949866.1_630
   Note: Evidence and GPR from Uniprot or BRENDA

2. malonyl-CoA:[acyl-carrier-protein] S-malonyltransferase, EC 2.3.1.39, 2.3.1.85, 2.3.1.86, 2.3.1.-
   [FA0705] CoA 3:1;O2 [Malonyl-Coenzyme A] + holo-[acyl-carrier-protein] ⇌ CoA + Malonyl-acyl-carrier-protein  (chloroplast)

3. Acyl-[acyl-carrier-protein]:malonyl-[acyl-carrier-protein] C-acyltransferase (decarboxylating), EC 2.3.1.41
   H+, proton + Malonyl-acyl-carrier-protein + Acetyl-[acyl-carrier protein] ⇌ CO2, carbon dioxide + holo-[acyl-carrier-protein] + [FA0706] 4:0-acp [Acetoacetyl-(acyl-carrier-protein)]  (chloroplast)
   Genes: HYC85_022783 or lcl_JACBKZ010000008.1_prot_KAF5944791.1_1484

Genes: HYC85_022783, lcl_JACBKZ010000008.1_prot_KAF5944791.1_1484, lcl_JACBKZ010000001.1_prot_KAF5960654.1_1738, lcl_JACBKZ010000003.1_prot_KAF5954727.1_1442, lcl_JACBKZ010000005.1_prot_KAF5949866.1_630